1639133.19 (emmamglass/ProbioticsAndWomensHealth): Pentose phosphate pathway
Organism: Citrobacter portucalensis
25 reactions and 61 genes.
The model file names no subsystems; reactions are grouped by the subsystem or pathway that their identifiers have in BiGG, VMH, KEGG or MetaCyc, so a group may be only a fragment of its pathway.
Gene identifiers with a prefix, such as cpot:FOB25_12250, appear to be sequence matches in KEGG and can belong to other species.

1. ATP:2-dehydro-3-deoxy-D-gluconate 6-phosphotransferase (rxn15220_c), EC 2.7.1.45
   2-keto-3-deoxygluconate + ATP ⇌ 2-Dehydro-3-deoxy-D-galactonate 6-phosphate + ADP + H+  (cytosol)
   Genes: cpot:FOB25_12250 or cyo:CD187_01045 or llp:GH975_03455 or pse:NH8B_4087

2. Ribokinase (rxn33469_c), EC 2.7.1.15
   D-Ribose + ATP ⇌ ribose-5-phosphate + ADP + H+  (cytosol)
   Genes: pvl:AOB99_08105 or sera:Ser39006_000710 or sod:Sant_2358 or pvg:CRN77_11395 or sply:Q5A_024140 or lne:FZC33_09500 or ect:ECIAI39_4374 or mbj:KQ51_01759 or dmu:Desmu_0357 or dzc:W909_18640 or pao:Pat9b_0005 or psee:FRP1_20565 or rle:pRL120009 or sera:Ser39006_001455 or cpot:FOB25_11555 or erwi:GN242_00030 or efe:EFER_0074 or pam:PANA_0543 or cpot:FOB25_11215

3. 5-phosphoribose pyrophosphorylase (rxn38273_c), EC 2.7.6.1
   ATP + ribose-5-phosphate ⇌ AMP + H+ + PRPP  (cytosol)
   Genes: sty:STY1906 or cpot:FOB25_13220

4. ATP:ribose-1,5-bisphosphate phosphotransferase (rxn04651_c), EC 2.7.4.23
   Ribose 1,5-bisphosphate + ATP + H+ ⇌ ADP + PRPP  (cytosol)
   Genes: cpot:FOB25_09370

5. 5-phosphoribose isomerase (rxn38284_c), EC 5.3.1.6
   ribose-5-phosphate ⇌ D-Ribulose5-phosphate  (cytosol)
   Genes: sde:Sde_0612 or dfg:B0537_15720 or pcay:FRD00_24375 or cyo:CD187_04220

6. Erythrose-4-Phosphate Epimerase (rxn28146_c), EC 5.1.3.1
   D-Ribulose5-phosphate ⇌ D-Xylulose5-phosphate  (cytosol)
   Genes: cfd:CFNIH1_04600

7. Transketolase (rxn34273_c), EC 2.2.1.1
   D-Xylulose5-phosphate + alpha-D-Ribose 5-phosphate ⇌ Glyceraldehyde3-phosphate + Sedoheptulose7-phosphate  (cytosol)
   Genes: cpot:FOB25_04865 or apv:Apar_0129 or cpot:FOB25_15585 or cpot:FOB25_04860 or cpot:FOB25_18145

8. Transaldolase (rxn33318_c), EC 2.2.1.2
   Sedoheptulose7-phosphate + Glyceraldehyde3-phosphate ⇌ D-fructose-6-phosphate + D-Erythrose4-phosphate  (cytosol)
   Genes: cthm:CFE_0318 or lio:JL53_14880 or cpot:FOB25_07595

9. D-Fructose 6-phosphate:D-glyceraldehyde-3-phosphate glycolaldehyde transferase (rxn27536_c), EC 2.2.1.1
   D-Xylulose5-phosphate + D-Erythrose4-phosphate ⇌ Glyceraldehyde3-phosphate + 6-O-phosphonato-beta-D-fructofuranose  (cytosol)
   Genes: cpot:FOB25_04865 or apv:Apar_0129 or cpot:FOB25_15585 or cpot:FOB25_04860 or cpot:FOB25_18145

10. 2-Dehydro-3-Deoxy-D-Gluconate-6-Phosphate D-Glyceraldehyde-3-Phosphate-Lyase (rxn03884_c), EC 4.1.2.-, 4.1.2.14
   2-Keto-3-deoxy-6-phosphogluconate ⇌ Pyruvate + Glyceraldehyde3-phosphate  (cytosol)
   Genes: str:Sterm_0677 or cwe:CO701_12670 or cpot:FOB25_11680

11. 2-Deoxy-D-Ribose-5-Phosphate Acetaldehyde-Lyase (D-Glyceraldehyde-3-Phosphate-Forming) (rxn00784_c), EC 4.1.2.4
   deoxyribose-5-phosphate ⇌ Acetaldehyde + Glyceraldehyde3-phosphate  (cytosol)
   Genes: cpot:FOB25_07735 or tid:Thein_0176

12. Phosphogluconate Dehydrogenase (Decarboxylating) (rxn38009_c), EC 1.1.1.351, 1.1.1.44
   6-Phospho-D-gluconate + NADP ⇌ NADPH + CO2 + D-Ribulose5-phosphate  (cytosol)
   Genes: cpot:FOB25_20290 or mkr:MKOR_00050 or snu:SPNA45_01674

13. D-glucose:ubiquinone oxidoreductase (rxn15633_c), EC 1.1.5.2
   Q + ALPHA-D-GLUCOSE ⇌ Gluconolactone + QH2  (cytosol)
   Genes: cpot:FOB25_06980 or hma:pNG7073

14. beta-D-Glucose:NADP+ 1-oxoreductase (rxn01109_c), EC 1.1.1.119, 1.1.1.47
   NADP + beta-D-Glucose ⇌ NADPH + H+ + Gluconolactone  (cytosol)
   Genes: bam:Bamb_6448

15. beta-D-Glucose:NAD+ 1-oxoreductase (rxn01108_c), EC 1.1.1.118, 1.1.1.47
   NAD + beta-D-Glucose ⇌ NADH + H+ + Gluconolactone  (cytosol)
   Genes: bam:Bamb_6448

16. Phosphoglucomutase (rxn34262_c), EC 5.4.2.2, 5.4.2.7
   Ribose 1-phosphate ⇌ alpha-D-Ribose 5-phosphate  (cytosol)
   Genes: cyo:CD187_20635 or cyo:CD187_16805 or stur:STURON_00823

17. 2-Deoxy-D-ribose 1-phosphate 1,5-phosphomutase (rxn01986_c), EC 5.4.2.7
   deoxyribose-1-phosphate ⇌ deoxyribose-5-phosphate  (cytosol)
   Genes: cyo:CD187_20635

18. Deoxyribokinase (rxn01987_c), EC 2.7.1.15
   deoxyribose-5-phosphate + ADP + H+ ⇌ Thyminose + ATP  (cytosol)
   Genes: pvl:AOB99_08105 or sera:Ser39006_000710 or sod:Sant_2358 or pvg:CRN77_11395 or sply:Q5A_024140 or lne:FZC33_09500 or ect:ECIAI39_4374 or mbj:KQ51_01759 or dmu:Desmu_0357 or dzc:W909_18640 or pao:Pat9b_0005 or psee:FRP1_20565 or rle:pRL120009 or sera:Ser39006_001455 or cpot:FOB25_11555 or erwi:GN242_00030 or efe:EFER_0074 or pam:PANA_0543 or cpot:FOB25_11215

19. D-Gluconate:Nadp+ 2-Oxidoreductase (rxn01277_c), EC 1.1.1.215
   GLCN + NADP ⇌ 2-Dehydro-D-gluconate + NADPH + H+  (cytosol)
   Genes: cyo:CD187_00890

20. glyceraldehyde ferredoxin oxidoreductase (rxn14108_c), EC 1.2.7.5
   H2O + D-Glyceraldehyde + Oxidizedferredoxin ⇌ 3 H+ + Glycerate + Reducedferredoxin  (cytosol)
   Genes: gpa:GPA_25520

21. ATP:(R)-glycerate 2-phosphotransferase (rxn27876_c), EC 2.7.1.-, 2.7.1.165, 2.7.1.31
   Glycerate + ATP ⇌ ADP + H+ + 2-Phospho-D-glycerate  (cytosol)
   Genes: cpot:FOB25_16265 or cyo:CD187_02940

22. Gluconokinase (rxn34226_c), EC 2.7.1.12
   ATP + GLCN ⇌ ADP + H+ + 6-Phospho-D-gluconate  (cytosol)
   Genes: cbra:A6J81_18760

23. 6-Phosphogluconolactonase (rxn19018_c), EC 3.1.1.31
   6-phospho-D-glucono-1-5-lactone + H2O ⇌ H+ + 6-Phospho-D-gluconate  (cytosol)
   Genes: cpot:FOB25_03830

24. 6-Phospho-D-gluconate hydro-lyase(2-dehydro-3-deoxy-6-phospho-D-gluconate-forming) (rxn15296_c), EC 4.2.1.12
   6-Phospho-D-gluconate → H2O + 2-Dehydro-3-deoxy-D-galactonate 6-phosphate  (cytosol)
   Genes: cyo:CD187_09940

25. 6-phosphoglucose dehydrogenase (rxn38115_c), EC 1.1.1.49
   NADP + beta-D-Glucose 6-phosphate ⇌ NADPH + H+ + 6-phospho-D-glucono-1-5-lactone  (cytosol)
   Genes: cyo:CD187_09935

Genes: cpot:FOB25_12250, cyo:CD187_01045, llp:GH975_03455, pse:NH8B_4087, pvl:AOB99_08105, sera:Ser39006_000710, sod:Sant_2358, pvg:CRN77_11395, sply:Q5A_024140, lne:FZC33_09500, ect:ECIAI39_4374, mbj:KQ51_01759, dmu:Desmu_0357, dzc:W909_18640, pao:Pat9b_0005, psee:FRP1_20565, rle:pRL120009, sera:Ser39006_001455, cpot:FOB25_11555, erwi:GN242_00030, efe:EFER_0074, pam:PANA_0543, cpot:FOB25_11215, cpot:FOB25_06980, hma:pNG7073, cfd:CFNIH1_04600, cyo:CD187_20635, cyo:CD187_16805, stur:STURON_00823, cthm:CFE_0318, lio:JL53_14880, cpot:FOB25_07595, cpot:FOB25_20290, mkr:MKOR_00050, snu:SPNA45_01674, cpot:FOB25_03830, cpot:FOB25_16265, cyo:CD187_02940, cyo:CD187_00890, gpa:GPA_25520, cbra:A6J81_18760, sty:STY1906, cpot:FOB25_13220, cpot:FOB25_04865, apv:Apar_0129, cpot:FOB25_15585, cpot:FOB25_04860, cpot:FOB25_18145, sde:Sde_0612, dfg:B0537_15720, pcay:FRD00_24375, cyo:CD187_04220, str:Sterm_0677, cwe:CO701_12670, cpot:FOB25_11680, cyo:CD187_09935, cpot:FOB25_07735, tid:Thein_0176, bam:Bamb_6448, cyo:CD187_09940, cpot:FOB25_09370